One subsystem of AGORA2 Escherichia coli 8 0416, a genome-scale metabolic model of Escherichia coli 8 0416, version 2.01: 9 reactions and 20 genes.

1. N-acetylglutamate synthase, EC 2.3.1.1
   Acetyl-CoA + L-glutamate → N-acetyl-L-glutamate(2-) + CoA + H+  (cytosol)
   Genes: 1005463.3.3520_1.peg

2. Acetylornithine deacetylase, reversible, EC 3.5.1.14, 3.5.1.16
   N(2)-acetyl-L-ornithine + H2O ⇌ Acetate + Ornithine  (cytosol)
   Genes: 1005463.3.1670.peg or 1005463.3.2163_10.peg or 1005463.3.3352.peg or 1005463.3.3992.peg

3. Glycine Amidinotransferase, Cytosolic, EC 2.1.4.1
   L-arginine + Glycine ⇌ guanidinoacetic acid + Ornithine  (cytosol)
   Genes: BF06_RS21005 or BF06_RS04410 or BF06_RS10900 or BF06_RS01565

4. ornithine carbamoyltransferase, EC 2.1.3.3
   Carbamoyl phosphate + Ornithine ⇌ L-citrulline + H+ + phosphate  (cytosol)
   Genes: 1005463.3.5068_21.peg

5. Ornithine Decarboxylase, EC 4.1.1.17
   H+ + Ornithine → CO2 + Putrescine  (cytosol)
   Genes: (WP_000839815.1 or WP_071528060.1 or BF06_RS21780 or BF06_RS08485 or BF06_RS21775) or (BF06_RS09175 or WP_001120698.1)

6. Spermidine Synthase, EC 2.5.1.16
   S-Adenosylmethioninamine + Putrescine → 5-Methylthioadenosine + H+ + Spermidine  (cytosol)
   Genes: BF06_RS24650

7. N-acetyl-g-glutamyl-phosphate reductase, EC 1.2.1.38
   2-acetamido-5-oxopentanoate + NADP+ + phosphate ⇌ N-acetyl-L-gamma-glutamyl phosphate(3-) + H+ + NADPH  (cytosol)
   Genes: 1005463.3.4602.peg

8. L-Glutamate 5-Semialdehyde Dehydratase (Spontaneous)
   L-Glutamate 5-semialdehyde → 1-Pyrroline-5-carboxylate + H2O + H+  (cytosol)

9. L-Glutamine:Pyruvate Aminotransferase, EC 2.6.1.15
   L-glutamine + Pyruvate → 2-oxoglutaramate + L-alanine  (cytosol)
   Genes: WP_000069223.1

Genes: 1005463.3.3520_1.peg, 1005463.3.1670.peg, 1005463.3.2163_10.peg, 1005463.3.3352.peg, 1005463.3.3992.peg, 1005463.3.4602.peg, BF06_RS21005, BF06_RS04410, BF06_RS10900, BF06_RS01565, 1005463.3.5068_21.peg, WP_000839815.1, WP_071528060.1, BF06_RS21780, BF06_RS08485, BF06_RS21775, BF06_RS09175, WP_001120698.1, BF06_RS24650, WP_000069223.1

Subsystem: Urea cycle